Cardiolipin Biosynthesis CL(18:0/22:6(4Z,7Z,10Z,13Z,16Z,19Z)/18:2(9Z,12Z)/22:5(7Z,10Z,13Z,16Z,19Z)) (SMP0651577)

Organism: Rattus norvegicus
Category: Metabolite Pathway / Metabolic

Summary
Cardiolipin (CL) is an important component of the inner mitochondrial membrane where it constitutes about 20% of the total lipid composition. It is essential for the optimal function of numerous enzymes that are involved in mitochondrial energy metabolism (Wikipedia). Cardiolipin biosynthesis occurs mainly in the mitochondria, but there also exists an alternative synthesis route for CDP-diacylglycerol that takes place in the endoplasmic reticulum. This second route may supplement this pathway. All membrane-localized enzymes are coloured dark green in the image. First, dihydroxyacetone phosphate (or glycerone phosphate) from glycolysis is used by the cytosolic enzyme glycerol-3-phosphate dehydrogenase [NAD(+)] to synthesize sn-glycerol 3-phosphate. Second, the mitochondrial outer membrane enzyme glycerol-3-phosphate acyltransferase esterifies an acyl-group to the sn-1 position of sn-glycerol 3-phosphate to form 1-acyl-sn-glycerol 3-phosphate (lysophosphatidic acid or LPA). Third, the enzyme 1-acyl-sn-glycerol-3-phosphate acyltransferase converts LPA into phosphatidic acid (PA or 1,2-diacyl-sn-glycerol 3-phosphate) by esterifying an acyl-group to the sn-2 position of the glycerol backbone. PA is then transferred to the inner mitochondrial membrane to continue cardiolipin synthesis. Fourth, magnesium-dependent phosphatidate cytidylyltransferase catalyzes the conversion of PA into CDP-diacylglycerol. Fifth, CDP-diacylglycerol--glycerol-3-phosphate 3-phosphatidyltransferase synthesizes phosphatidylglycerophosphate (PGP). Sixth, phosphatidylglycerophosphatase and protein-tyrosine phosphatase dephosphorylates PGP to form phosphatidylglycerol (PG). Last, cardiolipin synthase catalyzes the synthesis of cardiolipin by transferring a phosphatidyl group from a second CDP-diacylglycerol to PG. It requires a divalent metal cation cofactor.

References
PMID 15057822, PMID 22673903, PMID 15489334, PMID 15632090